One subsystem of AGORA2 Actinomyces johnsonii F0510, a genome-scale metabolic model of Actinomyces johnsonii F0510, version 2.01: 7 reactions and 6 genes.

reaction | equation | compartment | EC | gene rule | PMID
anthranilate synthase | chorismate + L-glutamine -> anthranilate + L-glutamate + H+ + Pyruvate | cytosol | 4.1.3.27 | HMPREF1549_RS12285 and HMPREF1549_RS12290 | -
anthranilate phosphoribosyltransferase | anthranilate + 5-Phospho-alpha-D-ribose 1-diphosphate -> Diphosphate + N-(5-Phospho-D-ribosyl)anthranilate | cytosol | 2.4.2.18 | HMPREF1549_RS12295 | -
anthranilate synthase 2 | chorismate + Ammonium -> anthranilate + H2O + H+ + Pyruvate | cytosol | 4.1.3.27 | HMPREF1549_RS12290 and HMPREF1549_RS12285 | -
indole-3-glycerol-phosphate synthase | 1-(2-Carboxyphenylamino)-1-deoxy-D-ribulose 5-phosphate + H+ -> C-(3-Indolyl)-glycerol 3-phosphate + CO2 + H2O | cytosol | 4.1.1.48 | HMPREF1549_RS06595 | -
tryptophan synthase (indoleglycerol phosphate) | C-(3-Indolyl)-glycerol 3-phosphate + L-serine -> Glyceraldehyde 3-phosphate + H2O + L-tryptophan | cytosol | 4.2.1.20 | HMPREF1549_RS12305 and HMPREF1549_RS12300 | -
(1S,2R)-1-C-(indol-3-yl)glycerol 3-phosphate | C-(3-Indolyl)-glycerol 3-phosphate <-> Glyceraldehyde 3-phosphate + Indole | cytosol | 4.2.1.20 | HMPREF1549_RS12305 and HMPREF1549_RS12300 | -
tryptophan synthase (indole) | Indole + L-serine -> H2O + L-tryptophan | cytosol | 4.2.1.122, 4.2.1.20 | HMPREF1549_RS12305 and HMPREF1549_RS12300 | -

Genes: HMPREF1549_RS12295, HMPREF1549_RS12285, HMPREF1549_RS12290, HMPREF1549_RS06595, HMPREF1549_RS12305, HMPREF1549_RS12300

Subsystem: Tryptophan metabolism